One subsystem of 4359 (SBRG/Pseudomonas_putida_GEMs), a genome-scale metabolic model of an organism or community that the file does not name: 145 reactions and 24 genes.
The model file names no subsystems; reactions are grouped by the subsystem or pathway that their identifiers have in BiGG, VMH, KEGG or MetaCyc, so a group may be only a fragment of its pathway.

reaction | equation | compartment | EC | gene rule | PMID
2 acyl acyl carrier protein glycerophospho glycerol acyltransferase n C160 | 2-Acyl-sn-glycero-3-phosphoglycerol (n-C16:0) + Palmitoyl-ACP (n-C16:0ACP) => Acyl carrier protein + Phosphatidylglycerol (dihexadecanoyl, n-C16:0) | cytosol | 2.3.1.40 | PP_1700 | -
2 acyl acyl carrier protein glycerophospho glycerol acyltransferase n C160 | 2-Acyl-sn-glycero-3-phosphoglycerol (n-C16:1) + Cis-hexadec-9-enoyl-[acyl-carrier protein] (n-C16:1) => Acyl carrier protein + Phosphatidylglycerol (dihexadec-9-enoyl, n-C16:1) | cytosol | 2.3.1.40 | PP_1700 | -
cyclopropane fatty acid synthase Phosphatidylglycerol n C160 | 2 S-Adenosyl-L-methionine + Phosphatidylglycerol (dihexadec-9-enoyl, n-C16:1) => 2 S-Adenosyl-L-homocysteine + Cyclopropane phosphatidylglycerol (dihexadec-9,10-cyclo-anoyl, n-C16:0 cyclo) + 2 H+ | cytosol | 2.1.1.79 | PP_2734 or PP_5365 | -
2 acyl acyl carrier protein glycerophospho glycerol acyltransferase n C160 | 2-Acyl-sn-glycero-3-phosphoglycerol (n-C18:0) + Octadecanoyl-ACP (n-C18:0ACP) => Acyl carrier protein + Phosphatidylglycerol (dioctadecanoyl, n-C18:0) | cytosol | 2.3.1.40 | PP_1700 | -
2 acyl acyl carrier protein glycerophospho glycerol acyltransferase n C160 | 2-Acyl-sn-glycero-3-phosphoglycerol (n-C18:1) + Cis-octadec-11-enoyl-[acyl-carrier protein] (n-C18:1) => Acyl carrier protein + Phosphatidylglycerol (dioctadec-11-enoyl, n-C18:1) | cytosol | 2.3.1.40 | PP_1700 | -
cyclopropane fatty acid synthase Phosphatidylglycerol n C180 | 2 S-Adenosyl-L-methionine + Phosphatidylglycerol (dioctadec-11-enoyl, n-C18:1) => 2 S-Adenosyl-L-homocysteine + Cyclopropane phosphatidylglycerol (dioctadec-11,12-cyclo-anoyl, n-C18:0 cyclo) + 2 H+ | cytosol | 2.1.1.79 | PP_2734 | -
2 acyl acyl carrier protein glycerophospho glycerol acyltransferase n C160 | 2-Acyl-sn-glycero-3-phosphoethanolamine (n-C16:0) + Palmitoyl-ACP (n-C16:0ACP) => Acyl carrier protein + Phosphatidylethanolamine (dihexadecanoyl, n-C16:0) | cytosol | 2.3.1.40 | PP_1700 | -
2 acyl acyl carrier protein glycerophospho glycerol acyltransferase n C160 | 2-Acyl-sn-glycero-3-phosphoethanolamine (n-C16:1) + Cis-hexadec-9-enoyl-[acyl-carrier protein] (n-C16:1) => Acyl carrier protein + Phosphatidylethanolamine (dihexadec-9enoyl, n-C16:1) | cytosol | 2.3.1.40 | PP_1700 | -
cyclopropane fatty acid synthase Phosphatidylethanolamine n C160 | 2 S-Adenosyl-L-methionine + Phosphatidylethanolamine (dihexadec-9enoyl, n-C16:1) => 2 S-Adenosyl-L-homocysteine + Cyclopropane phosphatidylethanolamine (dihexadec-9,10-cyclo-anoyl, n-C16:0 cyclo) + 2 H+ | cytosol | 2.1.1.79 | PP_2734 or PP_5365 | -
2 acyl acyl carrier protein glycerophospho glycerol acyltransferase n C160 | 2-Acyl-sn-glycero-3-phosphoethanolamine (n-C18:0) + Octadecanoyl-ACP (n-C18:0ACP) => Acyl carrier protein + Phosphatidylethanolamine (dioctadecanoyl, n-C18:0) | cytosol | 2.3.1.40 | PP_1700 | -
2 acyl acyl carrier protein glycerophospho glycerol acyltransferase n C160 | 2-Acyl-sn-glycero-3-phosphoethanolamine (n-C18:1) + Cis-octadec-11-enoyl-[acyl-carrier protein] (n-C18:1) => Acyl carrier protein + Phosphatidylethanolamine (dioctadec-11-enoyl, n-C18:1) | cytosol | 2.3.1.40 | PP_1700 | -
cyclopropane fatty acid synthase Phosphatidylethanolamine n C180 | 2 S-Adenosyl-L-methionine + Phosphatidylethanolamine (dioctadec-11-enoyl, n-C18:1) => 2 S-Adenosyl-L-homocysteine + Cyclopropane phosphatidylethanolamine (dioctadec-11,12-cyclo-anoyl, n-C18:0 cyclo) + 2 H+ | cytosol | 2.1.1.79 | PP_2734 | -
acyl acyl carrier protein phosphate acyltransferase C120 | Dodecanoyl-ACP (n-C12:0ACP) + H+ + Phosphate => Acyl carrier protein + Dodecanoly-phosphate (n-C12:0) | cytosol | - | PP_1915 and PP_1912 | -
acyl phosphateglycerol 3 phosphate acyltransferase C120 | Dodecanoly-phosphate (n-C12:0) + Glycerol 3-phosphate => 1-dodecanoyl-sn-glycerol 3-phosphate + H+ + Phosphate | cytosol | - | PP_0391 | -
1 tetradecanoyl sn glycerol 3 phosphate O acyltransferase n C120 | 1-dodecanoyl-sn-glycerol 3-phosphate + Dodecanoyl-ACP (n-C12:0ACP) => Acyl carrier protein + 1,2-didodecanoyl-sn-glycerol 3-phosphate | cytosol | 2.3.1.51 | PP_1844 or PP_0058 | -
CDP diacylglycerol synthetase n C120 | CTP + H+ + 1,2-didodecanoyl-sn-glycerol 3-phosphate => CDP-1,2-didodecanoylglycerol + Diphosphate | cytosol | 2.7.7.41 | PP_1596 | -
Phosphatidylglycerol synthase n C120 | CDP-1,2-didodecanoylglycerol + Glycerol 3-phosphate => CMP + H+ + Phosphatidylglycerophosphate (didodecanoyl, n-C12:0) | cytosol | 2.7.8.5 | PP_4097 | -
phosphatidylglycerol phosphate phosphatase n C140 | H2O + Phosphatidylglycerophosphate (didodecanoyl, n-C12:0) => Phosphatidylglycerol (didodecanoyl, n-C12:0) + Phosphate | cytosol | 3.1.3.27 | PP_0520 | -
Phosphatidylserine syntase n C120 | CDP-1,2-didodecanoylglycerol + L-Serine => CMP + H+ + Phosphatidylserine (didodecanoyl, n-C12:0) | cytosol | 2.7.8.8 | PP_4677 or PP_3664 | -
Phosphatidylserine decarboxylase n C120 | H+ + Phosphatidylserine (didodecanoyl, n-C12:0) => CO2 + Phosphatidylethanolamine (didodecanoyl, n-C12:0) | cytosol | 4.1.1.65 | PP_4908 | -
Phosphatidate phosphatase n C120 | H2O + 1,2-didodecanoyl-sn-glycerol 3-phosphate => 1,2-Diacyl-sn-glycerol (didodecanoyl, n-C12:0) + Phosphate | cytosol | 3.1.3.4 | - | -
diacylglycerol kinase n C120 | 1,2-Diacyl-sn-glycerol (didodecanoyl, n-C12:0) + ATP => ADP + H+ + 1,2-didodecanoyl-sn-glycerol 3-phosphate | cytosol | 2.7.1.107 | PP_1636 | -
acyl acyl carrier protein phosphate acyltransferase C140 | H+ + Myristoyl-ACP (n-C14:0ACP) + Phosphate => Acyl carrier protein + Tetradecanoyl-phosphate (n-C14:0) | cytosol | - | PP_1915 and PP_1912 | -
acyl phosphateglycerol 3 phosphate acyltransferase C140 | Glycerol 3-phosphate + Tetradecanoyl-phosphate (n-C14:0) => 1-tetradecanoyl-sn-glycerol 3-phosphate + H+ + Phosphate | cytosol | - | PP_0391 | -
1 tetradecanoyl sn glycerol 3 phosphate O acyltransferase n C140 | 1-tetradecanoyl-sn-glycerol 3-phosphate + Myristoyl-ACP (n-C14:0ACP) => Acyl carrier protein + 1,2-ditetradecanoyl-sn-glycerol 3-phosphate | cytosol | 2.3.1.51 | PP_1844 or PP_0058 | -
CDP diacylglycerol synthetase n C140 | CTP + H+ + 1,2-ditetradecanoyl-sn-glycerol 3-phosphate => CDP-1,2-ditetradecanoylglycerol + Diphosphate | cytosol | 2.7.7.41 | PP_1596 | -
Phosphatidylglycerol synthase n C140 | CDP-1,2-ditetradecanoylglycerol + Glycerol 3-phosphate => CMP + H+ + Phosphatidylglycerophosphate (ditetradecanoyl, n-C14:0) | cytosol | 2.7.8.5 | PP_4097 | -
phosphatidylglycerol phosphate phosphatase n C140 | H2O + Phosphatidylglycerophosphate (ditetradecanoyl, n-C14:0) => Phosphatidylglycerol (ditetradecanoyl, n-C14:0) + Phosphate | cytosol | 3.1.3.27 | PP_0520 | -
Phosphatidylserine syntase n C140 | CDP-1,2-ditetradecanoylglycerol + L-Serine => CMP + H+ + Phosphatidylserine (ditetradecanoyl, n-C14:0) | cytosol | 2.7.8.8 | PP_3664 or PP_4677 | -
Phosphatidylserine decarboxylase n C140 | H+ + Phosphatidylserine (ditetradecanoyl, n-C14:0) => CO2 + Phosphatidylethanolamine (ditetradecanoyl, n-C14:0) | cytosol | 4.1.1.65 | PP_4908 | -
Phosphatidate phosphatase n C140 | H2O + 1,2-ditetradecanoyl-sn-glycerol 3-phosphate => 1,2-Diacyl-sn-glycerol (ditetradecanoyl, n-C14:0) + Phosphate | cytosol | 3.1.3.4 | - | -
diacylglycerol kinase n C140 | 1,2-Diacyl-sn-glycerol (ditetradecanoyl, n-C14:0) + ATP => ADP + H+ + 1,2-ditetradecanoyl-sn-glycerol 3-phosphate | cytosol | 2.7.1.107 | PP_1636 | -
acyl acyl carrier protein phosphate acyltransferase C141 | H+ + Phosphate + Cis-tetradec-7-enoyl-[acyl-carrier protein] (n-C14:1) => Acyl carrier protein + Tetradecanoyl-phosphate (n-C14:1) | cytosol | - | PP_1915 and PP_1912 | -
acyl phosphateglycerol 3 phosphate acyltransferase C141 | Glycerol 3-phosphate + Tetradecanoyl-phosphate (n-C14:1) => 1-tetradec-7-enoyl-sn-glycerol 3-phosphate + H+ + Phosphate | cytosol | - | PP_0391 | -
1 tetradec 7 enoyl sn glycerol 3 phosphate O acyltransferase n C141 | 1-tetradec-7-enoyl-sn-glycerol 3-phosphate + Cis-tetradec-7-enoyl-[acyl-carrier protein] (n-C14:1) => Acyl carrier protein + 1,2-ditetradec-7-enoyl-sn-glycerol 3-phosphate | cytosol | 2.3.1.51 | PP_0058 or PP_1844 | -
CDP diacylglycerol synthetase n C141 | CTP + H+ + 1,2-ditetradec-7-enoyl-sn-glycerol 3-phosphate => CDP-1,2-ditetradec-7-enoylglycerol + Diphosphate | cytosol | 2.7.7.41 | PP_1596 | -
Phosphatidylglycerol synthase n C141 | CDP-1,2-ditetradec-7-enoylglycerol + Glycerol 3-phosphate => CMP + H+ + Phosphatidylglycerophosphate (ditetradec-7-enoyl, n-C14:1) | cytosol | 2.7.8.5 | PP_4097 | -
phosphatidylglycerol phosphate phosphatase n C141 | H2O + Phosphatidylglycerophosphate (ditetradec-7-enoyl, n-C14:1) => Phosphatidylglycerol (ditetradec-7-enoyl, n-C14:1) + Phosphate | cytosol | 3.1.3.27 | PP_0520 | -
Phosphatidylserine syntase n C141 | CDP-1,2-ditetradec-7-enoylglycerol + L-Serine => CMP + H+ + Phosphatidylserine (ditetradec-7-enoyl, n-C14:1) | cytosol | 2.7.8.8 | PP_3664 or PP_4677 | -
Phosphatidylserine decarboxylase n C141 | H+ + Phosphatidylserine (ditetradec-7-enoyl, n-C14:1) => CO2 + Phosphatidylethanolamine (ditetradec-7-enoyl, n-C14:1) | cytosol | 4.1.1.65 | PP_4908 | -
Phosphatidate phosphatase n C141 | H2O + 1,2-ditetradec-7-enoyl-sn-glycerol 3-phosphate => 1,2-Diacyl-sn-glycerol (ditetradec-7-enoyl, n-C14:1) + Phosphate | cytosol | 3.1.3.4 | - | -
diacylglycerol kinase n C141 | 1,2-Diacyl-sn-glycerol (ditetradec-7-enoyl, n-C14:1) + ATP => ADP + H+ + 1,2-ditetradec-7-enoyl-sn-glycerol 3-phosphate | cytosol | 2.7.1.107 | PP_1636 | -
acyl acyl carrier protein phosphate acyltransferase C160 | H+ + Palmitoyl-ACP (n-C16:0ACP) + Phosphate => Acyl carrier protein + Hexadecanoyl-phosphate (n-C16:0) | cytosol | - | PP_1915 and PP_1912 | -
acyl phosphateglycerol 3 phosphate acyltransferase C160 | Glycerol 3-phosphate + Hexadecanoyl-phosphate (n-C16:0) => 1-hexadecanoyl-sn-glycerol 3-phosphate + H+ + Phosphate | cytosol | - | PP_0391 | -
1 hexadecanoyl sn glycerol 3 phosphate O acyltransferase n C160 | 1-hexadecanoyl-sn-glycerol 3-phosphate + Palmitoyl-ACP (n-C16:0ACP) => Acyl carrier protein + 1,2-dihexadecanoyl-sn-glycerol 3-phosphate | cytosol | 2.3.1.51 | PP_1844 or PP_0058 | -
CDP diacylglycerol synthetase n C160 | CTP + H+ + 1,2-dihexadecanoyl-sn-glycerol 3-phosphate => CDP-1,2-dihexadecanoylglycerol + Diphosphate | cytosol | 2.7.7.41 | PP_1596 | -
Phosphatidylglycerol synthase n C160 | CDP-1,2-dihexadecanoylglycerol + Glycerol 3-phosphate => CMP + H+ + Phosphatidylglycerophosphate (dihexadecanoyl, n-C16:0) | cytosol | 2.7.8.5 | PP_4097 | -
phosphatidylglycerol phosphate phosphatase n C160 | H2O + Phosphatidylglycerophosphate (dihexadecanoyl, n-C16:0) => Phosphatidylglycerol (dihexadecanoyl, n-C16:0) + Phosphate | cytosol | 3.1.3.27 | PP_0520 | -
Phosphatidylserine syntase n C160 | CDP-1,2-dihexadecanoylglycerol + L-Serine => CMP + H+ + Phosphatidylserine (dihexadecanoyl, n-C16:0) | cytosol | 2.7.8.8 | PP_4677 or PP_3664 | -
Phosphatidylserine decarboxylase n C160 | H+ + Phosphatidylserine (dihexadecanoyl, n-C16:0) => CO2 + Phosphatidylethanolamine (dihexadecanoyl, n-C16:0) | cytosol | 4.1.1.65 | PP_4908 | -
Phosphatidate phosphatase n C160 | H2O + 1,2-dihexadecanoyl-sn-glycerol 3-phosphate => 1,2-Diacyl-sn-glycerol (dihexadecanoyl, n-C16:0) + Phosphate | cytosol | 3.1.3.4 | - | -
diacylglycerol kinase n C160 | 1,2-Diacyl-sn-glycerol (dihexadecanoyl, n-C16:0) + ATP => ADP + H+ + 1,2-dihexadecanoyl-sn-glycerol 3-phosphate | cytosol | 2.7.1.107 | PP_1636 or PP_2125 | -
acyl acyl carrier protein phosphate acyltransferase C161 | H+ + Cis-hexadec-9-enoyl-[acyl-carrier protein] (n-C16:1) + Phosphate => Acyl carrier protein + Hexadecanoyl-phosphate (n-C16:1) | cytosol | - | PP_1915 and PP_1912 | -
acyl phosphateglycerol 3 phosphate acyltransferase C161 | Glycerol 3-phosphate + Hexadecanoyl-phosphate (n-C16:1) => 1-hexadec-9-enoyl-sn-glycerol 3-phosphate + H+ + Phosphate | cytosol | - | PP_0391 | -
1 hexadec 7 enoyl sn glycerol 3 phosphate O acyltransferase n C161 | 1-hexadec-9-enoyl-sn-glycerol 3-phosphate + Cis-hexadec-9-enoyl-[acyl-carrier protein] (n-C16:1) => Acyl carrier protein + 1,2-dihexadec-9-enoyl-sn-glycerol 3-phosphate | cytosol | 2.3.1.51 | PP_1844 or PP_0058 | -
CDP diacylglycerol synthetase n C161 | CTP + H+ + 1,2-dihexadec-9-enoyl-sn-glycerol 3-phosphate => CDP-1,2-dihexadec-9-enoylglycerol + Diphosphate | cytosol | 2.7.7.41 | PP_1596 | -
Phosphatidylglycerol synthase n C161 | CDP-1,2-dihexadec-9-enoylglycerol + Glycerol 3-phosphate => CMP + H+ + Phosphatidylglycerophosphate (dihexadec-9-enoyl, n-C16:1) | cytosol | 2.7.8.5 | PP_4097 | -
phosphatidylglycerol phosphate phosphatase n C161 | H2O + Phosphatidylglycerophosphate (dihexadec-9-enoyl, n-C16:1) => Phosphatidylglycerol (dihexadec-9-enoyl, n-C16:1) + Phosphate | cytosol | 3.1.3.27 | PP_0520 | -
Phosphatidylserine syntase n C161 | CDP-1,2-dihexadec-9-enoylglycerol + L-Serine => CMP + H+ + Phosphatidylserine (dihexadec-9-enoyl, n-C16:1) | cytosol | 2.7.8.8 | PP_4677 or PP_3664 | -
Phosphatidylserine decarboxylase n C161 | H+ + Phosphatidylserine (dihexadec-9-enoyl, n-C16:1) => CO2 + Phosphatidylethanolamine (dihexadec-9enoyl, n-C16:1) | cytosol | 4.1.1.65 | PP_4908 | -
Phosphatidate phosphatase n C161 | H2O + 1,2-dihexadec-9-enoyl-sn-glycerol 3-phosphate => 1,2-Diacyl-sn-glycerol (dihexadec-9-enoyl, n-C16:1) + Phosphate | cytosol | 3.1.3.4 | - | -
diacylglycerol kinase n C161 | 1,2-Diacyl-sn-glycerol (dihexadec-9-enoyl, n-C16:1) + ATP => ADP + H+ + 1,2-dihexadec-9-enoyl-sn-glycerol 3-phosphate | cytosol | 2.7.1.107 | PP_1636 | -
acyl acyl carrier protein phosphate acyltransferase C180 | H+ + Octadecanoyl-ACP (n-C18:0ACP) + Phosphate => Acyl carrier protein + Octadecanoyl-phosphate (n-C18:0) | cytosol | - | PP_1915 and PP_1912 | -
acyl phosphateglycerol 3 phosphate acyltransferase C180 | Glycerol 3-phosphate + Octadecanoyl-phosphate (n-C18:0) => 1-octadecanoyl-sn-glycerol 3-phosphate + H+ + Phosphate | cytosol | - | PP_0391 | -
1 octadecanoyl sn glycerol 3 phosphate O acyltransferase n C180 | 1-octadecanoyl-sn-glycerol 3-phosphate + Octadecanoyl-ACP (n-C18:0ACP) => Acyl carrier protein + 1,2-dioctadecanoyl-sn-glycerol 3-phosphate | cytosol | 2.3.1.51 | PP_1844 or PP_0058 | -
CDP diacylglycerol synthetase n C180 | CTP + H+ + 1,2-dioctadecanoyl-sn-glycerol 3-phosphate => CDP-1,2-dioctadecanoylglycerol + Diphosphate | cytosol | 2.7.7.41 | PP_1596 | -
Phosphatidylglycerol synthase n C180 | CDP-1,2-dioctadecanoylglycerol + Glycerol 3-phosphate => CMP + H+ + Phosphatidylglycerophosphate (dioctadecanoyl, n-C18:0) | cytosol | 2.7.8.5 | PP_4097 | -
phosphatidylglycerol phosphate phosphatase n C180 | H2O + Phosphatidylglycerophosphate (dioctadecanoyl, n-C18:0) => Phosphatidylglycerol (dioctadecanoyl, n-C18:0) + Phosphate | cytosol | 3.1.3.27 | PP_0520 | -
Phosphatidylserine syntase n C180 | CDP-1,2-dioctadecanoylglycerol + L-Serine => CMP + H+ + Phosphatidylserine (dioctadecanoyl, n-C18:0) | cytosol | 2.7.8.8 | PP_3664 or PP_4677 | -
Phosphatidylserine decarboxylase n C180 | H+ + Phosphatidylserine (dioctadecanoyl, n-C18:0) => CO2 + Phosphatidylethanolamine (dioctadecanoyl, n-C18:0) | cytosol | 4.1.1.65 | PP_4908 | -
Phosphatidate phosphatase n C180 | H2O + 1,2-dioctadecanoyl-sn-glycerol 3-phosphate => 1,2-Diacyl-sn-glycerol (dioctadecanoyl, n-C18:0) + Phosphate | cytosol | 3.1.3.4 | - | -
diacylglycerol kinase n C180 | 1,2-Diacyl-sn-glycerol (dioctadecanoyl, n-C18:0) + ATP => ADP + H+ + 1,2-dioctadecanoyl-sn-glycerol 3-phosphate | cytosol | 2.7.1.107 | PP_1636 | -
acyl acyl carrier protein phosphate acyltransferase C181 | H+ + Cis-octadec-11-enoyl-[acyl-carrier protein] (n-C18:1) + Phosphate => Acyl carrier protein + Octadecanoyl-phosphate (n-C18:1) | cytosol | - | PP_1915 and PP_1912 | -
acyl phosphateglycerol 3 phosphate acyltransferase C181 | Glycerol 3-phosphate + Octadecanoyl-phosphate (n-C18:1) => 1-octadec-11-enoyl-sn-glycerol 3-phosphate + H+ + Phosphate | cytosol | - | PP_0391 | -
1 octadec 7 enoyl sn glycerol 3 phosphate O acyltransferase n C181 | 1-octadec-11-enoyl-sn-glycerol 3-phosphate + Cis-octadec-11-enoyl-[acyl-carrier protein] (n-C18:1) => Acyl carrier protein + 1,2-dioctadec-11-enoyl-sn-glycerol 3-phosphate | cytosol | 2.3.1.51 | PP_1844 or PP_0058 | -
CDP diacylglycerol synthetase n C181 | CTP + H+ + 1,2-dioctadec-11-enoyl-sn-glycerol 3-phosphate => CDP-1,2-dioctadec-11-enoylglycerol + Diphosphate | cytosol | 2.7.7.41 | PP_1596 | -
Phosphatidylglycerol synthase n C181 | CDP-1,2-dioctadec-11-enoylglycerol + Glycerol 3-phosphate => CMP + H+ + Phosphatidylglycerophosphate (dioctadec-11-enoyl, n-C18:1) | cytosol | 2.7.8.5 | PP_4097 | -
phosphatidylglycerol phosphate phosphatase n C181 | H2O + Phosphatidylglycerophosphate (dioctadec-11-enoyl, n-C18:1) => Phosphatidylglycerol (dioctadec-11-enoyl, n-C18:1) + Phosphate | cytosol | 3.1.3.27 | PP_0520 | -
Phosphatidylserine syntase n C181 | CDP-1,2-dioctadec-11-enoylglycerol + L-Serine => CMP + H+ + Phosphatidylserine (dioctadec-11-enoyl, n-C18:1) | cytosol | 2.7.8.8 | PP_4677 or PP_3664 | -
Phosphatidylserine decarboxylase n C181 | H+ + Phosphatidylserine (dioctadec-11-enoyl, n-C18:1) => CO2 + Phosphatidylethanolamine (dioctadec-11-enoyl, n-C18:1) | cytosol | 4.1.1.65 | PP_4908 | -
Phosphatidate phosphatase n C181 | H2O + 1,2-dioctadec-11-enoyl-sn-glycerol 3-phosphate => 1,2-Diacyl-sn-glycerol (dioctadec-11-enoyl, n-C18:1) + Phosphate | cytosol | 3.1.3.4 | - | -
diacylglycerol kinase n C181 | 1,2-Diacyl-sn-glycerol (dioctadec-11-enoyl, n-C18:1) + ATP => ADP + H+ + 1,2-dioctadec-11-enoyl-sn-glycerol 3-phosphate | cytosol | 2.7.1.107 | PP_1636 | -
apolipoprotein N acyltransferase phosphatidylethanolamine periplasm | Applipoprotein + Phosphatidylethanolamine (dihexadecanoyl, n-C16:0) => 2-Acyl-sn-glycero-3-phosphoethanolamine (n-C16:0) + Lipoprotein | compartment p | - | PP_4790 and PP_5226 | -
apolipoprotein N acyltransferase phosphatidylethanolamine periplasm | Applipoprotein + Phosphatidylethanolamine (dihexadec-9enoyl, n-C16:1) => 2-Acyl-sn-glycero-3-phosphoethanolamine (n-C16:1) + Lipoprotein acylated C161 | compartment p | - | PP_4790 and PP_5226 | -
apolipoprotein N acyltransferase phosphatidylethanolamine periplasm | Applipoprotein + Phosphatidylethanolamine (dioctadecanoyl, n-C18:0) => 2-Acyl-sn-glycero-3-phosphoethanolamine (n-C18:0) + Lipoprotein acylated C180 | compartment p | - | PP_4790 and PP_5226 | -
apolipoprotein N acyltransferase phosphatidylethanolamine periplasm | Applipoprotein + Phosphatidylethanolamine (dioctadec-11-enoyl, n-C18:1) => 2-Acyl-sn-glycero-3-phosphoethanolamine (n-C18:1) + Lipoprotein acylated C181 | compartment p | - | PP_4790 and PP_5226 | -
Glycerophosphodiester phosphodiesterase Glycerophosphoethanolamine | Sn-Glycero-3-phosphoethanolamine + H2O => Ethanolamine + Glycerol 3-phosphate + H+ | cytosol | 3.1.4.46 | PP_2152 | -
glycerol 3 phosphate acyltransferase C120 | Dodecanoyl-ACP (n-C12:0ACP) + Glycerol 3-phosphate => 1-dodecanoyl-sn-glycerol 3-phosphate + Acyl carrier protein | cytosol | 2.3.1.15 | PP_1520 | -
glycerol 3 phosphate acyltransferase C140 | Glycerol 3-phosphate + Myristoyl-ACP (n-C14:0ACP) => 1-tetradecanoyl-sn-glycerol 3-phosphate + Acyl carrier protein | cytosol | 2.3.1.15 | PP_1520 | -
glycerol 3 phosphate acyltransferase C141 | Glycerol 3-phosphate + Cis-tetradec-7-enoyl-[acyl-carrier protein] (n-C14:1) => 1-tetradec-7-enoyl-sn-glycerol 3-phosphate + Acyl carrier protein | cytosol | 2.3.1.15 | PP_1520 | -
glycerol 3 phosphate acyltransferase C160 | Glycerol 3-phosphate + Palmitoyl-ACP (n-C16:0ACP) => 1-hexadecanoyl-sn-glycerol 3-phosphate + Acyl carrier protein | cytosol | 2.3.1.15 | PP_1520 | -
glycerol 3 phosphate acyltransferase C161 | Glycerol 3-phosphate + Cis-hexadec-9-enoyl-[acyl-carrier protein] (n-C16:1) => 1-hexadec-9-enoyl-sn-glycerol 3-phosphate + Acyl carrier protein | cytosol | 2.3.1.15 | PP_1520 | -
glycerol 3 phosphate acyltransferase C180 | Glycerol 3-phosphate + Octadecanoyl-ACP (n-C18:0ACP) => 1-octadecanoyl-sn-glycerol 3-phosphate + Acyl carrier protein | cytosol | 2.3.1.15 | PP_1520 | -
glycerol 3 phosphate acyltransferase C181 | Glycerol 3-phosphate + Cis-octadec-11-enoyl-[acyl-carrier protein] (n-C18:1) => 1-octadec-11-enoyl-sn-glycerol 3-phosphate + Acyl carrier protein | cytosol | 2.3.1.15 | PP_1520 | -
Glycerophosphodiester phosphodiesterase Glycerophosphoglycerol | Glycerophosphoglycerol + H2O => Glycerol 3-phosphate + Glycerol + H+ | cytosol | 3.1.4.46 | PP_2152 | -
phosphatidylglycerol phosphate phosphatase periplasm n C140 | H2O + Phosphatidylglycerophosphate (didodecanoyl, n-C12:0) => Phosphatidylglycerol (didodecanoyl, n-C12:0) + Phosphate | compartment p | 3.1.3.27 | PP_0520 | -
cardiolipin synthase periplasmic n C120 | 2 Phosphatidylglycerol (didodecanoyl, n-C12:0) <=> Cardiolipin (tetradodecanoyl, n-C12:0) + Glycerol | compartment p | - | PP_5364 or PP_3264 | -
cardiolipin hydrolase periplasm n C120 | Cardiolipin (tetradodecanoyl, n-C12:0) + H2O => H+ + 1,2-didodecanoyl-sn-glycerol 3-phosphate + Phosphatidylglycerol (didodecanoyl, n-C12:0) | compartment p | - | - | -
cardiolipin synthase periplasmic n C140 | 2 Phosphatidylglycerol (ditetradecanoyl, n-C14:0) <=> Cardiolipin (tetratetradecanoyl, n-C14:0) + Glycerol | compartment p | - | PP_3264 or PP_5364 | -
cardiolipin hydrolase periplasm n C140 | Cardiolipin (tetratetradecanoyl, n-C14:0) + H2O => H+ + 1,2-ditetradecanoyl-sn-glycerol 3-phosphate + Phosphatidylglycerol (ditetradecanoyl, n-C14:0) | compartment p | - | - | -
cardiolipin synthase periplasmic n C141 | 2 Phosphatidylglycerol (ditetradec-7-enoyl, n-C14:1) <=> Cardiolipin (tetratetradec-7-enoyl, n-C14:1) + Glycerol | compartment p | - | PP_5364 or PP_3264 | -
cardiolipin hydrolase periplasm n C141 | Cardiolipin (tetratetradec-7-enoyl, n-C14:1) + H2O => H+ + 1,2-ditetradec-7-enoyl-sn-glycerol 3-phosphate + Phosphatidylglycerol (ditetradec-7-enoyl, n-C14:1) | compartment p | - | - | -
cardiolipin synthase periplasmic n C160 | 2 Phosphatidylglycerol (dihexadecanoyl, n-C16:0) <=> Cardiolipin (tetrahexadecanoyl, n-C16:0) + Glycerol | compartment p | - | PP_5364 or PP_3264 | -
cardiolipin hydrolase periplasm n C160 | Cardiolipin (tetrahexadecanoyl, n-C16:0) + H2O => H+ + 1,2-dihexadecanoyl-sn-glycerol 3-phosphate + Phosphatidylglycerol (dihexadecanoyl, n-C16:0) | compartment p | - | - | -
apolipoprotein N acyltransferase phosphatidylglycerol periplasm | Applipoprotein + Phosphatidylglycerol (dihexadecanoyl, n-C16:0) => 2-Acyl-sn-glycero-3-phosphoglycerol (n-C16:0) + Lipoprotein | compartment p | - | PP_4790 and PP_5226 | -
Phospholipase A1 phosphatidylglycerol n C160 periplasm | H2O + Phosphatidylglycerol (dihexadecanoyl, n-C16:0) => 2-Acyl-sn-glycero-3-phosphoglycerol (n-C16:0) + H+ + Hexadecanoate (n-C16:0) | compartment p | 3.1.1.32 | - | -
Phospholipase A2 phosphatidylglycerol n C160 periplasm | H2O + Phosphatidylglycerol (dihexadecanoyl, n-C16:0) => 1-Acyl-sn-glycero-3-phosphoglycerol (n-C16:0) + H+ + Hexadecanoate (n-C16:0) | compartment p | 3.1.1.4 | - | -
Lysophospholipase L1 2 acylglycerophosphoglycerol n C160 periplasm | 1-Acyl-sn-glycero-3-phosphoglycerol (n-C16:0) + H2O => Glycerophosphoglycerol + H+ + Hexadecanoate (n-C16:0) | compartment p | 3.1.1.5 | PP_2318 | -
cardiolipin synthase periplasmic n C161 | 2 Phosphatidylglycerol (dihexadec-9-enoyl, n-C16:1) <=> Cardiolipin (tetrahexadec-9-enoyl, n-C16:1) + Glycerol | compartment p | - | PP_5364 or PP_3264 | -
cardiolipin hydrolase periplasm n C161 | Cardiolipin (tetrahexadec-9-enoyl, n-C16:1) + H2O => H+ + 1,2-dihexadec-9-enoyl-sn-glycerol 3-phosphate + Phosphatidylglycerol (dihexadec-9-enoyl, n-C16:1) | compartment p | - | - | -
apolipoprotein N acyltransferase phosphatidylglycerol periplasm | Applipoprotein + Phosphatidylglycerol (dihexadec-9-enoyl, n-C16:1) => 2-Acyl-sn-glycero-3-phosphoglycerol (n-C16:1) + Lipoprotein acylated C161 | compartment p | - | PP_4790 and PP_5226 | -
Phospholipase A1 phosphatidylglycerol n C161 periplasm | H2O + Phosphatidylglycerol (dihexadec-9-enoyl, n-C16:1) => 2-Acyl-sn-glycero-3-phosphoglycerol (n-C16:1) + H+ + Hexadecenoate (n-C16:1) | compartment p | 3.1.1.32 | - | -
Phospholipase A2 phosphatidylglycerol n C161 periplasm | H2O + Phosphatidylglycerol (dihexadec-9-enoyl, n-C16:1) => 1-Acyl-sn-glycero-3-phosphoglycerol (n-C16:1) + H+ + Hexadecenoate (n-C16:1) | compartment p | 3.1.1.4 | - | -
Lysophospholipase L1 2 acylglycerophosphoglycerol n C161 periplasm | 1-Acyl-sn-glycero-3-phosphoglycerol (n-C16:1) + H2O => Glycerophosphoglycerol + H+ + Hexadecenoate (n-C16:1) | compartment p | 3.1.1.5 | PP_2318 | -
cardiolipin synthase periplasmic n C180 | 2 Phosphatidylglycerol (dioctadecanoyl, n-C18:0) <=> Cardiolipin (tetraoctadecanoyl, n-C18:0) + Glycerol | compartment p | - | PP_5364 or PP_3264 | -
cardiolipin hydrolase periplasm n C180 | Cardiolipin (tetraoctadecanoyl, n-C18:0) + H2O => H+ + 1,2-dioctadecanoyl-sn-glycerol 3-phosphate + Phosphatidylglycerol (dioctadecanoyl, n-C18:0) | compartment p | - | - | -
apolipoprotein N acyltransferase phosphatidylglycerol periplasm | Applipoprotein + Phosphatidylglycerol (dioctadecanoyl, n-C18:0) => 2-Acyl-sn-glycero-3-phosphoglycerol (n-C18:0) + Lipoprotein acylated C180 | compartment p | - | PP_4790 and PP_5226 | -
Phospholipase A1 phosphatidylglycerol n C180 periplasm | H2O + Phosphatidylglycerol (dioctadecanoyl, n-C18:0) => 2-Acyl-sn-glycero-3-phosphoglycerol (n-C18:0) + H+ + Octadecanoate (n-C18:0) | compartment p | 3.1.1.32 | - | -
Phospholipase A2 phosphatidylglycerol n C180 periplasm | H2O + Phosphatidylglycerol (dioctadecanoyl, n-C18:0) => 1-Acyl-sn-glycero-3-phosphoglycerol (n-C18:0) + H+ + Octadecanoate (n-C18:0) | compartment p | 3.1.1.4 | - | -
Lysophospholipase L1 2 acylglycerophosphoglycerol n C180 periplasm | 1-Acyl-sn-glycero-3-phosphoglycerol (n-C18:0) + H2O => Glycerophosphoglycerol + H+ + Octadecanoate (n-C18:0) | compartment p | 3.1.1.5 | PP_2318 | -
cardiolipin synthase periplasmic n C181 | 2 Phosphatidylglycerol (dioctadec-11-enoyl, n-C18:1) <=> Cardiolipin (tetraoctadec-11-enoyl, n-C18:1) + Glycerol | compartment p | - | PP_5364 or PP_3264 | -
cardiolipin hydrolase periplasm n C181 | Cardiolipin (tetraoctadec-11-enoyl, n-C18:1) + H2O => H+ + 1,2-dioctadec-11-enoyl-sn-glycerol 3-phosphate + Phosphatidylglycerol (dioctadec-11-enoyl, n-C18:1) | compartment p | - | - | -
apolipoprotein N acyltransferase phosphatidylglycerol periplasm | Applipoprotein + Phosphatidylglycerol (dioctadec-11-enoyl, n-C18:1) => 2-Acyl-sn-glycero-3-phosphoglycerol (n-C18:1) + Lipoprotein acylated C181 | compartment p | - | PP_4790 and PP_5226 | -
Phospholipase A1 phosphatidylglycerol n C181 periplasm | H2O + Phosphatidylglycerol (dioctadec-11-enoyl, n-C18:1) => 2-Acyl-sn-glycero-3-phosphoglycerol (n-C18:1) + H+ + Vaccenic acid | compartment p | 3.1.1.32 | - | -
Phospholipase A2 phosphatidylglycerol n C181 periplasm | H2O + Phosphatidylglycerol (dioctadec-11-enoyl, n-C18:1) => 1-Acyl-sn-glycero-3-phosphoglycerol (n-C18:1) + H+ + Vaccenic acid | compartment p | 3.1.1.4 | - | -
Lysophospholipase L1 2 acylglycerophosphoglycerol n C181 periplasm | 1-Acyl-sn-glycero-3-phosphoglycerol (n-C18:1) + H2O => Glycerophosphoglycerol + H+ + Vaccenic acid | compartment p | 3.1.1.5 | PP_2318 | -
phosphatidylglycerol phosphate phosphatase periplasm n C140 | H2O + Phosphatidylglycerophosphate (ditetradecanoyl, n-C14:0) => Phosphatidylglycerol (ditetradecanoyl, n-C14:0) + Phosphate | compartment p | 3.1.3.27 | PP_0520 | -
phosphatidylglycerol phosphate phosphatase periplasm n C141 | H2O + Phosphatidylglycerophosphate (ditetradec-7-enoyl, n-C14:1) => Phosphatidylglycerol (ditetradec-7-enoyl, n-C14:1) + Phosphate | compartment p | 3.1.3.27 | PP_0520 | -
phosphatidylglycerol phosphate phosphatase periplasm n C160 | H2O + Phosphatidylglycerophosphate (dihexadecanoyl, n-C16:0) => Phosphatidylglycerol (dihexadecanoyl, n-C16:0) + Phosphate | compartment p | 3.1.3.27 | PP_0520 | -
phosphatidylglycerol phosphate phosphatase periplasm n C161 | H2O + Phosphatidylglycerophosphate (dihexadec-9-enoyl, n-C16:1) => Phosphatidylglycerol (dihexadec-9-enoyl, n-C16:1) + Phosphate | compartment p | 3.1.3.27 | PP_0520 | -
phosphatidylglycerol phosphate phosphatase periplasm n C180 | H2O + Phosphatidylglycerophosphate (dioctadecanoyl, n-C18:0) => Phosphatidylglycerol (dioctadecanoyl, n-C18:0) + Phosphate | compartment p | 3.1.3.27 | PP_0520 | -
phosphatidylglycerol phosphate phosphatase periplasm n C181 | H2O + Phosphatidylglycerophosphate (dioctadec-11-enoyl, n-C18:1) => Phosphatidylglycerol (dioctadec-11-enoyl, n-C18:1) + Phosphate | compartment p | 3.1.3.27 | PP_0520 | -
Phospholipase A1 phosphatidylethanolamine n C160 periplasm | H2O + Phosphatidylethanolamine (dihexadecanoyl, n-C16:0) => 2-Acyl-sn-glycero-3-phosphoethanolamine (n-C16:0) + H+ + Hexadecanoate (n-C16:0) | compartment p | 3.1.1.32 | - | -
Phospholipase A1 phosphatidylethanolamine n C161 periplasm | H2O + Phosphatidylethanolamine (dihexadec-9enoyl, n-C16:1) => 2-Acyl-sn-glycero-3-phosphoethanolamine (n-C16:1) + H+ + Hexadecenoate (n-C16:1) | compartment p | 3.1.1.32 | - | -
Phospholipase A1 phosphatidylethanolamine n C180 periplasm | H2O + Phosphatidylethanolamine (dioctadecanoyl, n-C18:0) => 2-Acyl-sn-glycero-3-phosphoethanolamine (n-C18:0) + H+ + Octadecanoate (n-C18:0) | compartment p | 3.1.1.32 | - | -
Phospholipase A1 phosphatidylethanolamine n C181 periplasm | H2O + Phosphatidylethanolamine (dioctadec-11-enoyl, n-C18:1) => 2-Acyl-sn-glycero-3-phosphoethanolamine (n-C18:1) + H+ + Vaccenic acid | compartment p | 3.1.1.32 | - | -
Phospholipase A2 phosphatidylethanolamine n C160 periplasm | H2O + Phosphatidylethanolamine (dihexadecanoyl, n-C16:0) => 1-Acyl-sn-glycero-3-phosphoethanolamine (n-C16:0) + H+ + Hexadecanoate (n-C16:0) | compartment p | 3.1.1.4 | - | -
Lysophospholipase L1 2 acylglycerophosphoethanolamine n C160 periplasm | 1-Acyl-sn-glycero-3-phosphoethanolamine (n-C16:0) + H2O => Sn-Glycero-3-phosphoethanolamine + H+ + Hexadecanoate (n-C16:0) | compartment p | 3.1.1.5 | PP_2318 | -
Phospholipase A2 phosphatidylethanolamine n C161 periplasm | H2O + Phosphatidylethanolamine (dihexadec-9enoyl, n-C16:1) => 1-Acyl-sn-glycero-3-phosphoethanolamine (n-C16:1) + H+ + Hexadecenoate (n-C16:1) | compartment p | 3.1.1.4 | - | -
Lysophospholipase L1 2 acylglycerophosphoethanolamine n C161 periplasm | 1-Acyl-sn-glycero-3-phosphoethanolamine (n-C16:1) + H2O => Sn-Glycero-3-phosphoethanolamine + H+ + Hexadecenoate (n-C16:1) | compartment p | 3.1.1.5 | PP_2318 | -
Phospholipase A2 phosphatidylethanolamine n C180 periplasm | H2O + Phosphatidylethanolamine (dioctadecanoyl, n-C18:0) => 1-Acyl-sn-glycero-3-phosphoethanolamine (n-C18:0) + H+ + Octadecanoate (n-C18:0) | compartment p | 3.1.1.4 | - | -
Lysophospholipase L1 2 acylglycerophosphoethanolamine n C180 periplasm | 1-Acyl-sn-glycero-3-phosphoethanolamine (n-C18:0) + H2O => Sn-Glycero-3-phosphoethanolamine + H+ + Octadecanoate (n-C18:0) | compartment p | 3.1.1.5 | PP_2318 | -
Phospholipase A2 phosphatidylethanolamine n C181 periplasm | H2O + Phosphatidylethanolamine (dioctadec-11-enoyl, n-C18:1) => 1-Acyl-sn-glycero-3-phosphoethanolamine (n-C18:1) + H+ + Vaccenic acid | compartment p | 3.1.1.4 | - | -
Lysophospholipase L1 2 acylglycerophosphoethanolamine n C181 periplasm | 1-Acyl-sn-glycero-3-phosphoethanolamine (n-C18:1) + H2O => Sn-Glycero-3-phosphoethanolamine + H+ + Vaccenic acid | compartment p | 3.1.1.5 | PP_2318 | -
Glycerol-3-phosphate dehydrogenase (NAD) | Dihydroxyacetone phosphate + H+ + NADH => Glycerol 3-phosphate + NAD+ | chloroplast | 1.1.1.8, 1.1.1.94 | 12633_04036 | -

Subsystem: Glycerophospholipid metabolism